Biosynthesis of various plant secondary metabolites - Rhodococcus sp. H-CA8f
KEGG pathway rhoh00999
Organism: Rhodococcus sp. H-CA8f (Prokaryotes > Bacteria > Actinomycetota > Rhodococcus)
Derived from the reference map by orthology, which does not show that the pathway is active here.
Only part of this genome's gene assignments is listed here.
Class: Metabolism > Biosynthesis of other secondary metabolites

## Reactions
  L-Methionine => S-Adenosyl-L-methionine. Orthophosphate + Diphosphate + S-Adenosyl-L-methionine <=> ATP + L-Methionine + H2O (R00177, EC 2.5.1.6). Catalysed by S-adenosylmethionine synthetase: CPI83_15015.
  cis-beta-D-Glucosyl-2-hydroxycinnamate => cis-2-Hydroxycinnamate. cis-beta-D-Glucosyl-2-hydroxycinnamate + H2O <=> cis-2-Hydroxycinnamate + D-Glucose (R04998, EC 3.2.1.21). Catalysed by beta-glucosidase: CPI83_11180; beta-glucosidase: CPI83_12990, CPI83_15605.
  3-Dehydroshikimate => 3,5-Dehydroshikimate. 3-Dehydroshikimate + NADP+ <=> 3,5-Dehydroshikimate + NADPH + H+ (R12885, EC 1.1.1.25). Catalysed by shikimate dehydrogenase: CPI83_10330.
